One subsystem of AGORA2 Acinetobacter baumannii AA 014, a genome-scale metabolic model of Acinetobacter baumannii AA 014, version 2.01: 26 reactions and 33 genes.

- trans-4-hydroxy-L-proline <=> cis-4-Hydroxy-D-proline in the cytosol. trans-4-Hydroxy-L-proline 2-epimerase (EC 5.1.1.8), encoded by ACINAA014_RS16225.
- cis-4-Hydroxy-D-proline + O2 => 1-Pyrroline-4-hydroxy-2-carboxylate + Hydrogen peroxide + H+ in the cytosol. cis-4-Hydroxy-D-proline:oxygen oxidoreductase (deaminating) (EC 1.4.3.3), encoded by ACINAA014_RS16220.
- 1-Pyrroline-4-hydroxy-2-carboxylate + H2O + H+ <=> 2,5-Dioxopentanoate + Ammonium in the cytosol. 1-Pyrroline-4-hydroxy-2-carboxylate aminohydrolase (decyclizing) (EC 3.5.4.22), encoded by ACINAA014_RS16240.
- 5-Deoxyadenosine + H2O => 5-deoxyribose + Adenine in the cytosol. 5-deoxyadenosine nuclosidase, no gene assigned.
- N-acetyl-L-glutamate(2-) + ATP => N-acetyl-L-gamma-glutamyl phosphate(3-) + ADP in the cytosol. acetylglutamate kinase (EC 2.7.2.8), encoded by 903937.3.627_19_1.peg.
- N(2)-acetyl-L-ornithine + 2-Oxoglutarate <=> 2-acetamido-5-oxopentanoate + L-glutamate in the cytosol. acetylornithine transaminase (EC 2.6.1.11), encoded by 903937.3.2843_7.peg.
- ATP + L-glutamate => ADP + L-Glutamate 5-phosphate in the cytosol. glutamate 5-kinase (EC 2.7.2.11), encoded by 903937.3.1949.peg.
- L-Glutamate 5-phosphate + H+ + NADPH <=> L-Glutamate 5-semialdehyde + NADP+ + phosphate in the cytosol. Glutamate-5-semialdehyde dehydrogenase, reversible (EC 1.2.1.41), encoded by 903937.3.174.peg.
- S-Adenosyl-L-methionine + H+ => S-Adenosylmethioninamine + CO2 in the cytosol. Adenosylmethionine Decarboxylase (EC 4.1.1.50), no gene assigned.
- Allophanate + H2O + 3 H+ => 2 CO2 + 2 Ammonium in the cytosol. allophanate hydrolase (EC 3.5.1.54), encoded by ACINAA014_RS16400 or (ACINAA014_RS16475 and ACINAA014_RS16475).
- L-arginine + H2O => L-citrulline + Ammonium in the cytosol. Arginine deiminase (EC 3.5.3.6), no gene assigned.
- L-arginine + Succinyl-CoA => CoA + H+ + N2-Succinyl-L-arginine in the cytosol. Arginine succinyltransferase (EC 2.3.1.109), encoded by ACINAA014_RS12305 or ACINAA014_RS06740.
- 2 H2O + 2 H+ + N2-Succinyl-L-arginine => CO2 + 2 Ammonium + N2-Succinyl-L-ornithine in the cytosol. Succinylarginine dihydrolase (EC 2.6.1.69), encoded by ACINAA014_RS12295.
- 2-Oxoglutarate + N2-Succinyl-L-ornithine => L-glutamate + N2-Succinyl-L-glutamate 5-semialdehyde in the cytosol. Succinylornithine transaminase (EC 2.6.1.81), encoded by ACINAA014_RS12310 or ACINAA014_RS06745.
- H2O + NAD+ + N2-Succinyl-L-glutamate 5-semialdehyde => 2 H+ + NADH + N2-Succinyl-L-glutamate in the cytosol. Succinylglutamic semialdehyde dehydrogenase (EC 1.2.1.71), encoded by ACINAA014_RS12300.
- H2O + N2-Succinyl-L-glutamate => L-glutamate + Succinate in the cytosol. Succinylglutamate desuccinylase (EC 3.5.1.96), encoded by ACINAA014_RS12290.
- ATP + CO2 + Ammonium <=> ADP + Carbamoyl phosphate + 2 H+ in the cytosol. Carbamate kinase (EC 2.7.2.2), no gene assigned.
- 2-Oxoglutarate + erythro-4-hydroxy-L-glutamate(1-) => 4-hydroxy-2-oxoglutarate(2-) + L-glutamate in the cytosol. L-Erythro-4-Hydroxyglutamate:2-Oxoglutarate Aminotransferase (EC 2.6.1.1), encoded by ACINAA014_RS13790 or ACINAA014_RS14265 or ACINAA014_RS10790 or ACINAA014_RS15600 or ACINAA014_RS08475.
- 4-hydroxy-2-oxoglutarate(2-) <=> glyoxylate + Pyruvate in the cytosol. 2-dehydro-3-deoxy-phosphogluconate aldolase (EC 4.1.2.14), encoded by ACINAA014_RS05300 and ACINAA014_RS05300.
- 5-Methylthioadenosine + H2O => 5-Methylthio-D-ribose + Adenine in the cytosol. methylthioadenosine nucleosidase (EC 3.2.2.16), encoded by ACINAA014_RS18210 and ACINAA014_RS18210.
- 2-Oxoglutarate + Ornithine => L-Glutamate 5-semialdehyde + L-glutamate in the cytosol. ornithine transaminase (EC 2.6.1.13), no gene assigned.
- NADP+ + L-proline <=> 1-Pyrroline-5-carboxylate + 2 H+ + NADPH in the cytosol. L-ProlineNADP+ 5-oxidoreductase (EC 1.5.1.2), encoded by ACINAA014_RS0104395 or ACINAA014_RS05790.
- NAD+ + L-proline => 1-Pyrroline-5-carboxylate + 2 H+ + NADH in the cytosol. L-ProlineNAD+ 5-Oxidoreductase (EC 1.5.1.2, 1.5.99.8), encoded by ACINAA014_RS0104395 or ACINAA014_RS05790.
- FAD + L-proline => 1-Pyrroline-5-carboxylate + FADH2 + H+ in the cytosol. Proline Dehydrogenase (EC 1.5.-.-, 1.5.99.8), encoded by ACINAA014_RS10450.
- trans-4-hydroxy-L-proline + FAD <=> L-1-Pyrroline-3-hydroxy-5-carboxylate + FADH2 + H+ in the cytosol. Proline dehydrogenase (trans-4-Hydroxy-L-proline) (EC 1.5.99.8), encoded by ACINAA014_RS10450.
- H2O + 2 H+ + Urea => CO2 + 2 Ammonium in the cytosol. urease (EC 3.5.1.5), encoded by (ACINAA014_RS16665 and ACINAA014_RS16660 and ACINAA014_RS16670) or (ACINAA014_RS16645 and ACINAA014_RS16655 and ACINAA014_RS16650 and ACINAA014_RS16675).

Genes: ACINAA014_RS16240, ACINAA014_RS16225, ACINAA014_RS16220, 903937.3.627_19_1.peg, 903937.3.2843_7.peg, ACINAA014_RS16400, ACINAA014_RS16475, ACINAA014_RS12305, ACINAA014_RS06740, ACINAA014_RS05300, ACINAA014_RS13790, ACINAA014_RS14265, ACINAA014_RS10790, ACINAA014_RS15600, ACINAA014_RS08475, 903937.3.174.peg, 903937.3.1949.peg, ACINAA014_RS18210, ACINAA014_RS0104395, ACINAA014_RS05790, ACINAA014_RS10450, ACINAA014_RS12295, ACINAA014_RS12290, ACINAA014_RS12300, ACINAA014_RS12310, ACINAA014_RS06745, ACINAA014_RS16665, ACINAA014_RS16660, ACINAA014_RS16670, ACINAA014_RS16645, ACINAA014_RS16655, ACINAA014_RS16650, ACINAA014_RS16675

Subsystem: Arginine and proline metabolism